A KEGG organism pathway
Organism: Mycosarcoma maydis (Eukaryotes > Fungi > Basidiomycetes > Ustilaginomycetes)
The steps and any description are KEGG's general ones. This genome's genes are matched to them by orthology.
Only part of this genome's gene assignments is listed here. (part 2 of 3)

## Reaction sequence 16 (genes listed for only part of it)
4. L-Citrulline <=> N-(L-Arginino)succinate. ATP + L-Citrulline + L-Aspartate <=> AMP + Diphosphate + N-(L-Arginino)succinate (R01954, EC 6.3.4.5). Catalysed by argininosuccinate synthase: UMAG_04872.
5. N-(L-Arginino)succinate <=> L-Arginine. N-(L-Arginino)succinate <=> Fumarate + L-Arginine (R01086, EC 4.3.2.1). Catalysed by argininosuccinate lyase: UMAG_04497.
6. L-Arginine <=> CO2 + Ammonia. Reaction R13308.

## Reaction sequence 17 (genes listed for only part of it)
1. L-Methionine <=> S-Adenosyl-L-methionine. Orthophosphate + Diphosphate + S-Adenosyl-L-methionine <=> ATP + L-Methionine + H2O (R00177, EC 2.5.1.6). Catalysed by S-adenosylmethionine synthetase: UMAG_05019.
2. S-Adenosyl-L-methionine <=> 1-Aminocyclopropane-1-carboxylate. S-Adenosyl-L-methionine <=> 1-Aminocyclopropane-1-carboxylate + 5'-Methylthioadenosine (R00179, EC 4.4.1.14). Catalysed by 1-aminocyclopropane-1-carboxylate synthase 1/2/6: UMAG_05676.
3. 1-Aminocyclopropane-1-carboxylate <=> Ethylene. Reaction R07214.

## Reaction sequence 18 (genes listed for only part of it)
1. Lycopene <=> 3,4-Dehydrolycopene. Lycopene + Reduced acceptor + Oxygen <=> 3,4-Dehydrolycopene + Acceptor + H2O (R07518, EC 1.3.99.30). Catalysed by phytoene desaturase (3,4-didehydrolycopene-forming): UMAG_04210.
2. 3,4-Dehydrolycopene <=> Torulene (R10508, EC 5.5.1.19). Catalysed by 15-cis-phytoene synthase / lycopene beta-cyclase: UMAG_06287.
3. Torulene <=> 4'-Apo-beta,psi-caroten-4'-al. Reaction R09782.
4. 4'-Apo-beta,psi-caroten-4'-al <=> Neurosporaxanthin. Reaction R09783.

## Further reactions
* Cycloartenol <=> 24-Methylidenecycloartanol. Cycloartenol + S-Adenosyl-L-methionine <=> 24-Methylidenecycloartanol + S-Adenosyl-L-homocysteine (R07481, EC 2.1.1.41). Catalysed by sterol 24-C-methyltransferase: UMAG_03182.
* Obtusifoliol <=> 4alpha-Methyl-5alpha-ergosta-8,14,24(28)-trien-3beta-ol. Obtusifoliol + 3 [Reduced NADPH---hemoprotein reductase] + 3 Oxygen <=> 4alpha-Methyl-5alpha-ergosta-8,14,24(28)-trien-3beta-ol + Formate + 3 [Oxidized NADPH---hemoprotein reductase] + 4 H2O (R05731, EC 1.14.14.154). Catalysed by sterol 14alpha-demethylase: UMAG_03662.
* 4alpha-Methyl-5alpha-ergosta-8,14,24(28)-trien-3beta-ol <=> 4alpha-Methylfecosterol. 4alpha-Methyl-5alpha-ergosta-8,14,24(28)-trien-3beta-ol + NADPH + H+ <=> 4alpha-Methylfecosterol + NADP+ (R07483, EC 1.3.1.70). Catalysed by Delta14-sterol reductase: UMAG_11962.
* Delta7-Avenasterol <=> 5-Dehydroavenasterol. Delta7-Avenasterol + 2 Ferrocytochrome b5 + Oxygen + 2 H+ <=> 5-Dehydroavenasterol + 2 Ferricytochrome b5 + 2 H2O (R07486, EC 1.14.19.20). Catalysed by Delta7-sterol 5-desaturase: UMAG_03593.
* OPC8-CoA <=> trans-2-Enoyl-OPC8-CoA. OPC8-CoA + FAD <=> trans-2-Enoyl-OPC8-CoA + FADH2 (R07888, EC 1.3.3.6). Catalysed by acyl-CoA oxidase: UMAG_01966, UMAG_02028, UMAG_02208, UMAG_04324.
* 3-Oxo-OPC8-CoA <=> OPC6-CoA. OPC6-CoA + Acetyl-CoA <=> CoA + 3-Oxo-OPC8-CoA (R07891, EC 2.3.1.16). Catalysed by acetyl-CoA acyltransferase 1: UMAG_01090, UMAG_01843, UMAG_02715.
* OPC6-CoA <=> trans-2-Enoyl-OPC6-CoA. OPC6-CoA + FAD <=> trans-2-Enoyl-OPC6-CoA + FADH2 (R07892, EC 1.3.3.6). Catalysed by acyl-CoA oxidase: UMAG_01966, UMAG_02028, UMAG_02208, UMAG_04324.
* 3-Oxo-OPC6-CoA <=> OPC4-CoA. OPC4-CoA + Acetyl-CoA <=> CoA + 3-Oxo-OPC6-CoA (R07895, EC 2.3.1.16). Catalysed by acetyl-CoA acyltransferase 1: UMAG_01090, UMAG_01843, UMAG_02715.
* OPC4-CoA <=> trans-2-Enoyl-OPC4-CoA. OPC4-CoA + FAD <=> trans-2-Enoyl-OPC4-CoA + FADH2 (R07896, EC 1.3.3.6). Catalysed by acyl-CoA oxidase: UMAG_01966, UMAG_02028, UMAG_02208, UMAG_04324.
* 3-Oxo-OPC4-CoA <=> (+)-7-Isojasmonic acid CoA. (+)-7-Isojasmonic acid CoA + Acetyl-CoA <=> CoA + 3-Oxo-OPC4-CoA (R07899, EC 2.3.1.16). Catalysed by acetyl-CoA acyltransferase 1: UMAG_01090, UMAG_01843, UMAG_02715.
* L-Phenylalanine <=> trans-Cinnamate. L-Phenylalanine <=> trans-Cinnamate + Ammonia (R00697, EC 4.3.1.24). Catalysed by phenylalanine ammonia-lyase: UMAG_00078, UMAG_06509.
* 4-Coumarate <=> p-Coumaroyl-CoA. ATP + 4-Coumarate + CoA <=> AMP + Diphosphate + p-Coumaroyl-CoA (R01616, EC 6.2.1.12). Catalysed by 4-coumarate--CoA ligase: UMAG_04479, UMAG_06153, UMAG_11191, UMAG_12262.
* 4-Hydroxybenzoate + all-trans-Polyprenyl diphosphate <=> 4-Hydroxy-3-polyprenylbenzoate. all-trans-Polyprenyl diphosphate + 4-Hydroxybenzoate <=> 4-Hydroxy-3-polyprenylbenzoate + Diphosphate (R05000, EC 2.5.1.39). Catalysed by 4-hydroxybenzoate polyprenyltransferase: UMAG_01450.
* 2-Methoxy-6-all-trans-polyprenyl-1,4-benzoquinol <=> 5-Methoxy-2-methyl-3-(all-trans-polyprenyl)benzene-1,4-diol. S-Adenosyl-L-methionine + 2-Methoxy-6-all-trans-polyprenyl-1,4-benzoquinol <=> S-Adenosyl-L-homocysteine + 5-Methoxy-2-methyl-3-(all-trans-polyprenyl)benzene-1,4-diol (R09737, EC 2.1.1.201). Catalysed by 2-methoxy-6-polyprenyl-1,4-benzoquinol methylase: UMAG_01088.
* D-Fructose 6-phosphate <=> D-Mannose 6-phosphate. D-Mannose 6-phosphate <=> D-Fructose 6-phosphate (R00772, EC 5.3.1.8). Catalysed by mannose-6-phosphate isomerase: UMAG_06167.
* D-Mannose 6-phosphate <=> D-Mannose 1-phosphate (R01818, EC 5.4.2.8). Catalysed by phosphomannomutase: UMAG_04703.
* D-Mannose 1-phosphate <=> GDP-mannose. GTP + D-Mannose 1-phosphate <=> Diphosphate + GDP-mannose (R00885, EC 2.7.7.13). Catalysed by mannose-1-phosphate guanylyltransferase: UMAG_10326.
* Glycine <=> 5-Aminolevulinate. Succinyl-CoA + Glycine <=> 5-Aminolevulinate + CoA + CO2 (R00830, EC 2.3.1.37). Catalysed by 5-aminolevulinate synthase: UMAG_05059.
* Precorrin 2 <=> Sirohydrochlorin. Precorrin 2 + NAD+ <=> Sirohydrochlorin + NADH + H+ (R03947, EC 1.3.1.76). Catalysed by precorrin-2 dehydrogenase / sirohydrochlorin ferrochelatase: UMAG_00458.
* Sirohydrochlorin <=> Siroheme. Siroheme + 2 H+ <=> Fe2+ + Sirohydrochlorin (R02864, EC 4.99.1.4). Catalysed by precorrin-2 dehydrogenase / sirohydrochlorin ferrochelatase: UMAG_00458.
* L-Tryptophan <=> Tryptamine. L-Tryptophan <=> Tryptamine + CO2 (R00685, EC 4.1.1.105, 4.1.1.28). Catalysed by aromatic-L-amino-acid/L-tryptophan decarboxylase: UMAG_06083.
* Amylose <=> Starch (R02110, EC 2.4.1.18). Catalysed by 1,4-alpha-glucan branching enzyme: UMAG_04470.
* Lycopene <=> gamma-Carotene (R05341, EC 5.5.1.19). Catalysed by 15-cis-phytoene synthase / lycopene beta-cyclase: UMAG_06287.
* gamma-Carotene <=> beta-Carotene (R03824, EC 5.5.1.19). Catalysed by 15-cis-phytoene synthase / lycopene beta-cyclase: UMAG_06287.
* Chorismate <=> Prephenate (R01715, EC 5.4.99.5). Catalysed by chorismate mutase: UMAG_04220.
* Phenylpyruvate <=> L-Phenylalanine. L-Phenylalanine + 2-Oxoglutarate <=> Phenylpyruvate + L-Glutamate (R00694, EC 2.6.1.1, 2.6.1.9). Catalysed by histidinol-phosphate aminotransferase: UMAG_04429; aspartate aminotransferase, cytoplasmic: UMAG_04562; aspartate aminotransferase, mitochondrial: UMAG_00595.
* O-Acetyl-L-serine + Hydrogen sulfide <=> L-Cysteine. O-Acetyl-L-serine + Hydrogen sulfide <=> L-Cysteine + Acetate (R00897, EC 2.5.1.47). Catalysed by cysteine synthase: UMAG_02218, UMAG_06345; O-acetylhomoserine/O-acetylserine sulfhydrylase: UMAG_05581.
* 3-Dehydroshikimate <=> 3,4-Dihydroxybenzoate. 3-Dehydroshikimate <=> 3,4-Dihydroxybenzoate + H2O (R01627, EC 4.2.1.118). Catalysed by 3-dehydroshikimate dehydratase: UMAG_00025, UMAG_10219.
* N5-Acetyl-N5-hydroxy-L-ornithine => Ferricrocin. 3 N5-Acetyl-N5-hydroxy-L-ornithine + 2 Glycine + L-Serine <=> Ferricrocin (R13750). Catalysed by ferricrocin synthase: UMAG_10189.
* trans,trans-Farnesyl diphosphate <=> ditrans,polycis-Polyprenyl diphosphate. trans,trans-Farnesyl diphosphate + n Isopentenyl diphosphate <=> ditrans,polycis-Polyprenyl diphosphate + n Diphosphate (R05556, EC 2.5.1.87). Catalysed by ditrans,polycis-polyprenyl diphosphate synthase: UMAG_11317.
* trans,trans-Farnesyl diphosphate <=> all-trans-Hexaprenyl diphosphate. trans,trans-Farnesyl diphosphate + 3 Isopentenyl diphosphate <=> all-trans-Hexaprenyl diphosphate + 3 Diphosphate (R09245, EC 2.5.1.83). Catalysed by hexaprenyl diphosphate synthase: UMAG_11674.
* trans,trans-Farnesyl diphosphate <=> S-Farnesyl protein. trans,trans-Farnesyl diphosphate + Protein-cysteine <=> S-Farnesyl protein + Diphosphate (R09844, EC 2.5.1.58). Catalysed by protein farnesyltransferase subunit beta: UMAG_05348; protein farnesyltransferase/geranylgeranyltransferase type-1 subunit alpha: UMAG_11672.
* S-Farnesyl protein <=> Protein C-terminal S-farnesyl-L-cysteine. S-Farnesyl protein + H2O <=> Protein C-terminal S-farnesyl-L-cysteine + Peptide (R09845, EC 3.4.24.84). Catalysed by STE24 endopeptidase: UMAG_05800; intramembrane prenyl-peptidase: UMAG_11228.
* Protein C-terminal S-farnesyl-L-cysteine <=> Protein C-terminal S-farnesyl-L-cysteine methyl ester. S-Adenosyl-L-methionine + Protein C-terminal S-farnesyl-L-cysteine <=> S-Adenosyl-L-homocysteine + Protein C-terminal S-farnesyl-L-cysteine methyl ester (R04496, EC 2.1.1.100). Catalysed by protein-S-isoprenylcysteine O-methyltransferase: UMAG_11682.
* Farnesylcysteine <=> 2-trans,6-trans-Farnesal. Farnesylcysteine + Oxygen + H2O <=> 2-trans,6-trans-Farnesal + L-Cysteine + Hydrogen peroxide (R09562, EC 1.8.3.5, 1.8.3.6). Catalysed by prenylcysteine oxidase / farnesylcysteine lyase: UMAG_04318.
* Lanosterol <=> 4,4-Dimethyl-5alpha-cholesta-8,14,24-trien-3beta-ol. Lanosterol + 6 Reduced ferredoxin + 6 H+ + 3 Oxygen <=> 4,4-Dimethyl-5alpha-cholesta-8,14,24-trien-3beta-ol + Formate + 6 Oxidized ferredoxin + 4 H2O (R12323, EC 1.14.15.36). Catalysed by sterol 14alpha-demethylase: UMAG_03662.
* Acetyl-CoA + Oxaloacetate <=> Citrate. ATP + Citrate + CoA <=> ADP + Orthophosphate + Acetyl-CoA + Oxaloacetate (R00352, EC 2.3.3.8). Catalysed by ATP citrate (pro-S)-lyase: UMAG_01005.
* Acetyl-CoA <=> Malonyl-CoA. ATP + Acetyl-CoA + HCO3- <=> ADP + Orthophosphate + Malonyl-CoA (R00742, EC 6.4.1.2). Catalysed by acetyl-CoA carboxylase / biotin carboxylase 1: UMAG_04629.
* Acetaldehyde <=> Acetate. Acetaldehyde + NAD+ + H2O <=> Acetate + NADH + H+ (R00710, EC 1.2.1.3). Catalysed by aldehyde dehydrogenase (NAD+): UMAG_02508, UMAG_03523, UMAG_10596, UMAG_11241; aldehyde dehydrogenase family 7 member A1: UMAG_03665.
* Acetate <=> Acetyl-CoA. ATP + Acetate + CoA <=> AMP + Diphosphate + Acetyl-CoA (R00235, EC 6.2.1.1). Catalysed by acetyl-CoA synthetase: UMAG_03069.
* Propanoyl-CoA + Acetyl-CoA <=> 2-Methylacetoacetyl-CoA. Propanoyl-CoA + Acetyl-CoA <=> CoA + 2-Methylacetoacetyl-CoA (R00927, EC 2.3.1.16). Catalysed by acetyl-CoA acyltransferase 2: UMAG_03298; acetyl-CoA acyltransferase 1: UMAG_01090, UMAG_01843, UMAG_02715.
* cis-beta-D-Glucosyl-2-hydroxycinnamate <=> cis-2-Hydroxycinnamate. cis-beta-D-Glucosyl-2-hydroxycinnamate + H2O <=> cis-2-Hydroxycinnamate + D-Glucose (R04998, EC 3.2.1.21). Catalysed by beta-glucosidase: UMAG_00446, UMAG_04032, UMAG_06075.
* trans-Cinnamate <=> Cinnamoyl-CoA. ATP + trans-Cinnamate + CoA <=> AMP + Diphosphate + Cinnamoyl-CoA (R02255, EC 6.2.1.12). Catalysed by 4-coumarate--CoA ligase: UMAG_04479, UMAG_06153, UMAG_11191, UMAG_12262.
* Malonyl-CoA <=> Dodecanoyl-[acyl-carrier protein]. Malonyl-CoA + Acetyl-CoA <=> Dodecanoyl-[acyl-carrier protein] (R11671). Catalysed by 3-oxoacyl-[acyl-carrier protein] reductase: UMAG_10252.
* 4-Hydroxybenzoate + all-trans-Nonaprenyl diphosphate <=> 3-Nonaprenyl-4-hydroxybenzoate. all-trans-Nonaprenyl diphosphate + 4-Hydroxybenzoate <=> Diphosphate + 3-Nonaprenyl-4-hydroxybenzoate (R07273, EC 2.5.1.39). Catalysed by 4-hydroxybenzoate polyprenyltransferase: UMAG_01450.
* L-Aspartate <=> Oxaloacetate. L-Aspartate + 2-Oxoglutarate <=> Oxaloacetate + L-Glutamate (R00355, EC 2.6.1.1). Catalysed by aspartate aminotransferase, cytoplasmic: UMAG_04562; aspartate aminotransferase, mitochondrial: UMAG_00595.
* Oxaloacetate <=> Phosphoenolpyruvate. ATP + Oxaloacetate <=> ADP + Phosphoenolpyruvate + CO2 (R00341, EC 4.1.1.49). Catalysed by phosphoenolpyruvate carboxykinase (ATP): UMAG_05130.
* Pyruvate <=> Phosphoenolpyruvate. ATP + Pyruvate <=> ADP + Phosphoenolpyruvate (R00200, EC 2.7.1.40). Catalysed by pyruvate kinase: UMAG_00157.
* Pyruvate <=> Acetyl-CoA. Pyruvate + CoA + NAD+ <=> Acetyl-CoA + CO2 + NADH + H+ (R00209, EC 1.2.1.104). Catalysed by pyruvate dehydrogenase E1 component subunit alpha: UMAG_03854; pyruvate dehydrogenase E1 component subunit beta: UMAG_06105; dihydrolipoyl dehydrogenase: UMAG_02461; pyruvate dehydrogenase E2 component (dihydrolipoyllysine-residue acetyltransferase): UMAG_00594.
* Caffeate <=> Caffeoyl-CoA. ATP + Caffeate + CoA <=> AMP + Diphosphate + Caffeoyl-CoA (R01943, EC 6.2.1.12). Catalysed by 4-coumarate--CoA ligase: UMAG_04479, UMAG_06153, UMAG_11191, UMAG_12262.
* Ferulate <=> Feruloyl-CoA. ATP + Ferulate + CoA <=> AMP + Diphosphate + Feruloyl-CoA (R02194, EC 6.2.1.12). Catalysed by 4-coumarate--CoA ligase: UMAG_04479, UMAG_06153, UMAG_11191, UMAG_12262.
* Sinapyl alcohol <=> Syringyl lignin (R03919, EC 1.11.1.21). Catalysed by catalase-peroxidase: UMAG_11067.
* Sinapate <=> Sinapoyl-CoA. ATP + Sinapate + CoA <=> AMP + Diphosphate + Sinapoyl-CoA (R02221, EC 6.2.1.12). Catalysed by 4-coumarate--CoA ligase: UMAG_04479, UMAG_06153, UMAG_11191, UMAG_12262.
* 5-Hydroxyferulic acid <=> 5-Hydroxyferuloyl-CoA. 5-Hydroxyferulic acid + CoA + ATP <=> 5-Hydroxyferuloyl-CoA + AMP + Diphosphate (R06583, EC 6.2.1.12). Catalysed by 4-coumarate--CoA ligase: UMAG_04479, UMAG_06153, UMAG_11191, UMAG_12262.
* 3,4-Dihydroxy-L-phenylalanine <=> Dopamine. 3,4-Dihydroxy-L-phenylalanine <=> Dopamine + CO2 (R02080, EC 4.1.1.28). Catalysed by aromatic-L-amino-acid/L-tryptophan decarboxylase: UMAG_06083.
* Dopamine <=> 3,4-Dihydroxyphenylacetaldehyde. Dopamine + H2O + Oxygen <=> 3,4-Dihydroxyphenylacetaldehyde + Ammonia + Hydrogen peroxide (R04300, EC 1.4.3.21, 1.4.3.4). Catalysed by monoamine oxidase: UMAG_05423; primary-amine oxidase: UMAG_03524, UMAG_11068.
* L-Tyrosine <=> 3,4-Dihydroxy-L-phenylalanine. L-Tyrosine + Oxygen <=> 3,4-Dihydroxy-L-phenylalanine + H2O (R00731, EC 1.14.18.1). Catalysed by tyrosinase: UMAG_01130.
* L-Tyrosine <=> 3-(4-Hydroxyphenyl)pyruvate. L-Tyrosine + 2-Oxoglutarate <=> 3-(4-Hydroxyphenyl)pyruvate + L-Glutamate (R00734, EC 2.6.1.1, 2.6.1.9). Catalysed by histidinol-phosphate aminotransferase: UMAG_04429; aspartate aminotransferase, cytoplasmic: UMAG_04562; aspartate aminotransferase, mitochondrial: UMAG_00595.
* L-Tyrosine <=> Tyramine. L-Tyrosine <=> Tyramine + CO2 (R00736, EC 4.1.1.28). Catalysed by aromatic-L-amino-acid/L-tryptophan decarboxylase: UMAG_06083.
* Tyramine <=> Dopamine. Tyramine + Oxygen + NADH + H+ <=> Dopamine + NAD+ + H2O (R02383, EC 1.14.18.1). Catalysed by tyrosinase: UMAG_01130.
* Coniferyl alcohol <=> Guaiacyl lignin (R02596, EC 1.11.1.21). Catalysed by catalase-peroxidase: UMAG_11067.
* 4-Coumaryl alcohol <=> p-Hydroxyphenyl lignin (R04007, EC 1.11.1.21). Catalysed by catalase-peroxidase: UMAG_11067.
* Geranylgeranyl diphosphate <=> all-trans-Hexaprenyl diphosphate. Geranylgeranyl diphosphate + 2 Isopentenyl diphosphate <=> all-trans-Hexaprenyl diphosphate + 2 Diphosphate (R09246, EC 2.5.1.82). Catalysed by hexaprenyl diphosphate synthase: UMAG_11674.
* Dimethylallyl diphosphate <=> tRNA containing 6-isopentenyladenosine. Dimethylallyl diphosphate + tRNA adenine <=> Diphosphate + tRNA containing 6-isopentenyladenosine (R01122, EC 2.5.1.75). Catalysed by tRNA dimethylallyltransferase: UMAG_10043.
* Menaquinone <=> Menaquinol. Menaquinone + H+ + NADH <=> Menaquinol + NAD+ (R02964, EC 1.6.5.2). Catalysed by NAD(P)H dehydrogenase (quinone): UMAG_10387.
* Phylloquinol <=> Phylloquinone. Phylloquinone + NADH + H+ <=> Phylloquinol + NAD+ (R03816, EC 1.6.5.2). Catalysed by NAD(P)H dehydrogenase (quinone): UMAG_10387.
* L-Glutamate <=> 2-Oxoglutarate. 2 L-Glutamate + NAD+ <=> L-Glutamine + 2-Oxoglutarate + NADH + H+ (R00093, EC 1.4.1.14). Catalysed by glutamate synthase (NADH): UMAG_03850.
* 2-Oxoglutarate <=> (R)-2-Hydroxybutane-1,2,4-tricarboxylate. Acetyl-CoA + H2O + 2-Oxoglutarate <=> (R)-2-Hydroxybutane-1,2,4-tricarboxylate + CoA (R00271, EC 2.3.3.14). Catalysed by homocitrate synthase: UMAG_04115.
* 2-Oxoglutarate <=> Succinyl-CoA. 2-Oxoglutarate + CoA + NAD+ <=> Succinyl-CoA + CO2 + NADH + H+ (R08549, EC 1.2.1.105). Catalysed by 2-oxoglutarate dehydrogenase E1 component: UMAG_10533; dihydrolipoyl dehydrogenase: UMAG_02461; 2-oxoglutarate dehydrogenase E2 component (dihydrolipoamide succinyltransferase): UMAG_10804.
* L-Glutamate <=> L-Glutamyl 5-phosphate. ATP + L-Glutamate <=> ADP + L-Glutamyl 5-phosphate (R00239, EC 2.7.2.11). Catalysed by glutamate 5-kinase: UMAG_00215.
* L-Glutamate <=> N-Acetyl-L-glutamate. Acetyl-CoA + L-Glutamate <=> CoA + N-Acetyl-L-glutamate (R00259, EC 2.3.1.1). Catalysed by amino-acid N-acetyltransferase: UMAG_04705; glutamate N-acetyltransferase / amino-acid N-acetyltransferase: UMAG_10308.
* N-Acetyl-L-glutamate <=> N-Acetyl-L-glutamate 5-phosphate. ATP + N-Acetyl-L-glutamate <=> ADP + N-Acetyl-L-glutamate 5-phosphate (R02649, EC 2.7.2.8). Catalysed by N-acetyl-gamma-glutamyl-phosphate reductase / acetylglutamate kinase: UMAG_00945.
* Uroporphyrinogen I <=> Coproporphyrinogen I. Uroporphyrinogen I <=> Coproporphyrinogen I + 4 CO2 (R04972, EC 4.1.1.37). Catalysed by uroporphyrinogen decarboxylase: UMAG_06159.
* Heme O <=> Heme A. Heme O + H2O + 2 Acceptor <=> Heme A + 2 Reduced acceptor (R07412, EC 1.17.99.9). Catalysed by heme a synthase: UMAG_11005.
* 3-Phospho-D-glycerate <=> 3-Phospho-D-glyceroyl phosphate. ATP + 3-Phospho-D-glycerate <=> ADP + 3-Phospho-D-glyceroyl phosphate (R01512, EC 2.7.2.3). Catalysed by phosphoglycerate kinase: UMAG_04871.
* 3-Phospho-D-glycerate <=> 3-Phosphonooxypyruvate. 3-Phospho-D-glycerate + NAD+ <=> 3-Phosphonooxypyruvate + NADH + H+ (R01513, EC 1.1.1.95). Catalysed by D-3-phosphoglycerate dehydrogenase / 2-oxoglutarate reductase: UMAG_01233.
* L-Serine <=> Pyruvate. L-Serine <=> Pyruvate + Ammonia (R00220, EC 4.3.1.17, 4.3.1.19). Catalysed by threonine dehydratase: UMAG_05113; L-serine/L-threonine ammonia-lyase: UMAG_01692.
* O-Phospho-L-serine <=> 3-Phosphonooxypyruvate. O-Phospho-L-serine + 2-Oxoglutarate <=> 3-Phosphonooxypyruvate + L-Glutamate (R04173, EC 2.6.1.52). Catalysed by phosphoserine aminotransferase: UMAG_05531.
* L-Serine <=> L-Cysteine. L-Serine + Hydrogen sulfide <=> L-Cysteine + H2O (R00891, EC 4.2.1.22). Catalysed by cystathionine beta-synthase: UMAG_02792.
* L-Serine <=> L-Cystathionine. L-Serine + L-Homocysteine <=> L-Cystathionine + H2O (R01290, EC 4.2.1.22). Catalysed by cystathionine beta-synthase: UMAG_02792.
* L-Cystathionine <=> L-Cysteine. L-Cystathionine + H2O <=> L-Cysteine + Ammonia + 2-Oxobutanoate (R01001, EC 4.4.1.1). Catalysed by cystathionine gamma-lyase: UMAG_10589.
* 2-Oxo-5-methylthiopentanoic acid <=> Homomethionine. 2-Oxo-5-methylthiopentanoic acid + L-Amino acid <=> Homomethionine + 2-Oxo acid (R08622, EC 2.6.1.-). Catalysed by branched-chain amino acid aminotransferase: UMAG_00115, UMAG_02783, UMAG_10357.
* L-Homocysteine <=> L-Methionine. 5-Methyltetrahydropteroyltri-L-glutamate + L-Homocysteine <=> Tetrahydropteroyltri-L-glutamate + L-Methionine (R04405, EC 2.1.1.14). Catalysed by 5-methyltetrahydropteroyltriglutamate--homocysteine methyltransferase: UMAG_00934.
* L-Homocysteine <=> L-Methionine. S-Methyl-L-methionine + L-Homocysteine <=> 2 L-Methionine (R11063, EC 2.1.1.10). Catalysed by homocysteine S-methyltransferase: UMAG_01787.
* 2-Phospho-D-glycerate <=> Phosphoenolpyruvate. 2-Phospho-D-glycerate <=> Phosphoenolpyruvate + H2O (R00658, EC 4.2.1.11). Catalysed by enolase 1/2/3: UMAG_03356.
* 2-Phospho-D-glycerate <=> 3-Phospho-D-glycerate (R01518, EC 5.4.2.11). Catalysed by 2,3-bisphosphoglycerate-dependent phosphoglycerate mutase: UMAG_05339.
* Ammonia <=> L-Glutamine. L-Glutamine + H2O <=> L-Glutamate + Ammonia (R00256, EC 6.3.5.5). Catalysed by carbamoyl-phosphate synthase large subunit: UMAG_15028; carbamoyl-phosphate synthase small subunit: UMAG_06285; carbamoyl-phosphate synthase / aspartate carbamoyltransferase: UMAG_15005.
* L-Proline <=> (S)-1-Pyrroline-5-carboxylate. L-Proline + NAD+ <=> (S)-1-Pyrroline-5-carboxylate + NADH + H+ (R01248, EC 1.5.1.2). Catalysed by pyrroline-5-carboxylate reductase: UMAG_00547.
* L-Proline <=> (S)-1-Pyrroline-5-carboxylate. L-Proline + NADP+ <=> (S)-1-Pyrroline-5-carboxylate + NADPH + H+ (R01251, EC 1.5.1.2). Catalysed by pyrroline-5-carboxylate reductase: UMAG_00547.
* L-Proline <=> (S)-1-Pyrroline-5-carboxylate. L-Proline + Quinone <=> (S)-1-Pyrroline-5-carboxylate + Hydroquinone (R01253, EC 1.5.5.2). Catalysed by proline dehydrogenase: UMAG_00030.
* ATP + Glycerol <=> ADP + sn-Glycerol 3-phosphate (R00847, EC 2.7.1.30). Catalysed by glycerol kinase: UMAG_04659.
* ATP + Glycerone <=> ADP + Glycerone phosphate (R01011, EC 2.7.1.29). Catalysed by triose/dihydroxyacetone kinase / FAD-AMP lyase (cyclizing): UMAG_00109.
* ADP <=> ATP. ATP + H2O <=> ADP + Orthophosphate (R00086, EC 3.6.1.5). Catalysed by Golgi apyrase: UMAG_00987.
* Links 1-Acylglycerol and Glycerol. 1-Acylglycerol + H2O <=> Glycerol + Fatty acid (R01351, EC 3.1.1.23). Catalysed by acylglycerol lipase: UMAG_00085, UMAG_10370.
* Links D-Glyceraldehyde and D-Glycerate. D-Glyceraldehyde + NAD+ + H2O <=> D-Glycerate + NADH + H+ (R01752, EC 1.2.1.3). Catalysed by aldehyde dehydrogenase (NAD+): UMAG_02508, UMAG_03523, UMAG_10596, UMAG_11241; aldehyde dehydrogenase family 7 member A1: UMAG_03665.
* Links Glycerol and Glycerone. Glycerol + NADP+ <=> Glycerone + NADPH + H+ (R01039, EC 1.1.1.156). Catalysed by glycerol 2-dehydrogenase (NADP+): UMAG_01753, UMAG_10104.
* Links Triacylglycerol and 1,2-Diacyl-sn-glycerol. Triacylglycerol + H2O <=> 1,2-Diacyl-sn-glycerol + Fatty acid (R02250, EC 3.1.1.3). Catalysed by triacylglycerol lipase: UMAG_03528; lipase ATG15: UMAG_00271.
* 1,2-Diacyl-sn-glycerol <=> Phosphatidate. Phosphatidate + H2O <=> 1,2-Diacyl-sn-glycerol + Orthophosphate (R02239, EC 3.1.3.4). Catalysed by phosphatidate phosphatase LPIN: UMAG_03463; diacylglycerol diphosphate phosphatase / phosphatidate phosphatase: UMAG_10421.
* CDP-diacylglycerol <=> Phosphatidylserine. CDP-diacylglycerol + L-Serine <=> CMP + Phosphatidylserine (R01800, EC 2.7.8.8). Catalysed by CDP-diacylglycerol---serine O-phosphatidyltransferase: UMAG_04590.
* Phosphatidylserine <=> Phosphatidylethanolamine. Phosphatidylserine <=> Phosphatidylethanolamine + CO2 (R02055, EC 4.1.1.65). Catalysed by phosphatidylserine decarboxylase: UMAG_02799, UMAG_10131, UMAG_11468.
* Phosphatidylethanolamine <=> Phosphatidate. Phosphatidylethanolamine + H2O <=> Ethanolamine + Phosphatidate (R02051, EC 3.1.4.4). Catalysed by phospholipase D1/2: UMAG_00370.
* Phosphatidate <=> CDP-diacylglycerol. CTP + Phosphatidate <=> Diphosphate + CDP-diacylglycerol (R01799, EC 2.7.7.41). Catalysed by phosphatidate cytidylyltransferase: UMAG_02266.
* Phosphatidylcholine <=> Phosphatidate. Phosphatidylcholine + H2O <=> Phosphatidate + Choline (R01310, EC 3.1.4.4). Catalysed by phospholipase D1/2: UMAG_00370.
* Phosphatidate <=> 1-Acyl-sn-glycerol 3-phosphate. Phosphatidate + CoA <=> 1-Acyl-sn-glycerol 3-phosphate + Acyl-CoA (R02241, EC 2.3.1.51). Catalysed by lysophosphatidate acyltransferase: UMAG_06426; lysophospholipid acyltransferase: UMAG_01407.
* Links 1,2-Diacyl-sn-glycerol and Triacylglycerol. Phospholipid + 1,2-Diacyl-sn-glycerol <=> Lysophospholipid + Triacylglycerol (R05333, EC 2.3.1.158). Catalysed by phospholipid:diacylglycerol acyltransferase: UMAG_00322.
* 1,2-Diacyl-sn-glycerol <=> Phosphatidate. CTP + 1,2-Diacyl-sn-glycerol <=> CDP + Phosphatidate (R09944, EC 2.7.1.174). Catalysed by diacylglycerol kinase (CTP): UMAG_04898.
* Phosphatidylethanolamine <=> Phosphatidyl-N-methylethanolamine. S-Adenosyl-L-methionine + Phosphatidylethanolamine <=> S-Adenosyl-L-homocysteine + Phosphatidyl-N-methylethanolamine (R02056, EC 2.1.1.17). Catalysed by phosphatidylethanolamine/phosphatidyl-N-methylethanolamine N-methyltransferase: UMAG_05725; phosphatidylethanolamine N-methyltransferase: UMAG_15001.
* Phosphatidyl-N-methylethanolamine <=> Phosphatidyl-N-dimethylethanolamine. S-Adenosyl-L-methionine + Phosphatidyl-N-methylethanolamine <=> S-Adenosyl-L-homocysteine + Phosphatidyl-N-dimethylethanolamine (R03424, EC 2.1.1.71). Catalysed by phosphatidylethanolamine/phosphatidyl-N-methylethanolamine N-methyltransferase: UMAG_05725.
* Phosphatidyl-N-dimethylethanolamine <=> Phosphatidylcholine. S-Adenosyl-L-methionine + Phosphatidyl-N-dimethylethanolamine <=> S-Adenosyl-L-homocysteine + Phosphatidylcholine (R01320, EC 2.1.1.71). Catalysed by phosphatidylethanolamine/phosphatidyl-N-methylethanolamine N-methyltransferase: UMAG_05725.
* Phosphatidylethanolamine <=> 1,2-Diacyl-sn-glycerol. CDP-ethanolamine + 1,2-Diacyl-sn-glycerol <=> CMP + Phosphatidylethanolamine (R02057, EC 2.7.8.1). Catalysed by ethanolaminephosphotransferase: UMAG_11267.
* ADP <=> ATP. ATP + NDP <=> ADP + Nucleoside triphosphate (R00331, EC 2.7.4.6). Catalysed by nucleoside-diphosphate kinase: UMAG_02967, UMAG_10598, UMAG_11739.
* L-Ornithine <=> L-Glutamate 5-semialdehyde. L-Ornithine + 2-Oxoglutarate <=> L-Glutamate 5-semialdehyde + L-Glutamate (R00667, EC 2.6.1.13). Catalysed by ornithine--oxo-acid transaminase: UMAG_03169.
* L-Glutamate 5-semialdehyde <=> L-Glutamyl 5-phosphate. L-Glutamate 5-semialdehyde + Orthophosphate + NADP+ <=> L-Glutamyl 5-phosphate + NADPH + H+ (R03313, EC 1.2.1.41). Catalysed by glutamate-5-semialdehyde dehydrogenase: UMAG_05919.
* N-Acetyl-L-glutamate 5-semialdehyde <=> N-Acetyl-L-glutamate 5-phosphate. N-Acetyl-L-glutamate 5-semialdehyde + Orthophosphate + NADP+ <=> N-Acetyl-L-glutamate 5-phosphate + NADPH + H+ (R03443, EC 1.2.1.38). Catalysed by N-acetyl-gamma-glutamyl-phosphate reductase / acetylglutamate kinase: UMAG_00945.
* L-Ornithine <=> Putrescine. L-Ornithine <=> Putrescine + CO2 (R00670, EC 4.1.1.17). Catalysed by ornithine decarboxylase: UMAG_01048.
* N-Methylputrescine <=> 1-Methylpyrrolinium. N-Methylputrescine + Oxygen + H+ <=> 1-Methylpyrrolinium + Hydrogen peroxide + Ammonia (R04027, EC 1.4.3.21). Catalysed by primary-amine oxidase: UMAG_03524, UMAG_11068.
* S-Adenosylmethioninamine + Putrescine <=> Spermidine. S-Adenosylmethioninamine + Putrescine <=> 5'-Methylthioadenosine + Spermidine (R01920, EC 2.5.1.16). Catalysed by spermidine synthase / saccharopine dehydrogenase (NADP+, L-glutamate-forming): UMAG_05818.
* sn-Glycerol 3-phosphate <=> Glycerone phosphate. sn-Glycerol 3-phosphate + NAD+ <=> Glycerone phosphate + NADH + H+ (R00842, EC 1.1.1.8). Catalysed by glycerol-3-phosphate dehydrogenase (NAD+): UMAG_00555.
* sn-Glycerol 3-phosphate <=> Glycerone phosphate. sn-Glycerol 3-phosphate + FAD <=> Glycerone phosphate + FADH2 (R00848, EC 1.1.5.3). Catalysed by glycerol-3-phosphate dehydrogenase: UMAG_01619.
* sn-Glycerol 3-phosphate <=> 1-Acyl-sn-glycerol 3-phosphate. sn-Glycerol 3-phosphate + Acyl-CoA <=> 1-Acyl-sn-glycerol 3-phosphate + CoA (R00851, EC 2.3.1.15). Catalysed by glycerol-3-phosphate O-acyltransferase / dihydroxyacetone phosphate acyltransferase: UMAG_11014.
* D-Ribulose 5-phosphate <=> D-Xylulose 5-phosphate (R01529, EC 5.1.3.1). Catalysed by ribulose-phosphate 3-epimerase: UMAG_04797.

This pathway is Biosynthesis of secondary metabolites - Mycosarcoma maydis.
KEGG pathway uma01110
